Tyrosine metabolism - Listeria monocytogenes L99 (serotype 4a)
KEGG pathway lml00350
Organism: Listeria monocytogenes L99 (serotype 4a) (Prokaryotes > Bacteria > Bacilli > Listeria)
Derived from the reference map by orthology, which does not show that the pathway is active here.
Class: Metabolism > Amino acid metabolism

## Reactions
  L-Tyrosine <=> 3-(4-Hydroxyphenyl)pyruvate. L-Tyrosine + 2-Oxoglutarate <=> 3-(4-Hydroxyphenyl)pyruvate + L-Glutamate (R00734, EC 2.6.1.1, 2.6.1.9). Catalysed by aspartate aminotransferase: aspB-1 (lmo4a_1954); histidinol-phosphate aminotransferase: hisC (lmo4a_1982).
  Succinate semialdehyde => Succinate. Succinate semialdehyde + NAD+ + H2O <=> Succinate + NADH + H+ (R00713, EC 1.2.1.16). Catalysed by succinate-semialdehyde dehydrogenase / glutarate-semialdehyde dehydrogenase: gabD (lmo4a_0929).
  Succinate semialdehyde => Succinate. Succinate semialdehyde + NADP+ + H2O <=> Succinate + NADPH + H+ (R00714, EC 1.2.1.16, 1.2.1.79). Catalysed by succinate-semialdehyde dehydrogenase / glutarate-semialdehyde dehydrogenase: gabD.
  3,4-Dihydroxyphenylethyleneglycol <=> 3,4-Dihydroxymandelaldehyde. 3,4-Dihydroxyphenylethyleneglycol + NAD+ <=> 3,4-Dihydroxymandelaldehyde + NADH + H+ (R04880, EC 1.1.1.1). Catalysed by acetaldehyde dehydrogenase / alcohol dehydrogenase: adhE (lmo4a_1694).
